# Metabolic pathways - Metapseudomonas otitidis (part 9 of 10)
KEGG pathway poj01100
Organism: Metapseudomonas otitidis (Prokaryotes > Bacteria > other Gammaproteobacteria > Metapseudomonas)
Derived from the reference map by orthology, which does not show that the pathway is active here.

## Further reactions
- Nicotinate D-ribonucleoside <=> Nicotinate. Nicotinate D-ribonucleoside + Orthophosphate <=> Nicotinate + alpha-D-Ribose 1-phosphate + H+ (R02295, EC 2.4.2.1). Catalysed by purine-nucleoside phosphorylase: deoD2.
- NAD+ <=> NADP+. ATP + NAD+ <=> ADP + NADP+ (R00104, EC 2.7.1.23). Catalysed by NAD+ kinase: nadK (PtoMrB4_37910).
- NAD+ <=> NADP+. NADPH + NAD+ <=> NADP+ + NADH (R00112, EC 1.6.1.1). Catalysed by NAD(P) transhydrogenase: sthA (PtoMrB4_17520).
- NAD+ <=> Nicotinamide. NAD+ + Histone N6-acetyl-L-lysine + H2O <=> Nicotinamide + Histone-L-lysine + O-Acetyl-ADP-ribose + H+ (R10633, EC 2.3.1.286). Catalysed by NAD-dependent protein deacetylase/lipoamidase: cobB1 (PtoMrB4_41040), cobB2 (PtoMrB4_41090).
- NAD+ <=> Nicotinamide. NAD+ + Protein N6-acetyl-L-lysine + H2O <=> Nicotinamide + Protein lysine + O-Acetyl-ADP-ribose + H+ (R10634, EC 2.3.1.286). Catalysed by NAD-dependent protein deacetylase/lipoamidase: cobB1, cobB2.
- NAD+ <=> NADP+. NADPH + NAD+ + H+ <=> NADP+ + NADH + H+ (R13176, EC 7.1.1.1). Catalysed by proton-translocating NAD(P)+ transhydrogenase subunit alpha: pntAA (PtoMrB4_54670), pntAB (PtoMrB4_54680); proton-translocating NAD(P)+ transhydrogenase subunit beta: pntB (PtoMrB4_54690).
- dGDP <=> dGTP. dGTP + Pyruvate <=> dGDP + Phosphoenolpyruvate (R01858, EC 2.7.1.40). Catalysed by pyruvate kinase: pykA, pykF.
- dGDP <=> dGMP. ATP + dGMP <=> ADP + dGDP (R02090, EC 2.7.4.8). Catalysed by guanylate kinase: gmk.
- dCDP <=> dCMP. ATP + dCMP <=> ADP + dCDP (R01665, EC 2.7.4.25). Catalysed by CMP/dCMP kinase: cmk.
- 4-Methyl-2-oxopentanoate <=> L-Leucine. L-Leucine + H2O + NAD+ <=> 4-Methyl-2-oxopentanoate + Ammonia + NADH + H+ (R01088, EC 1.4.1.9). Catalysed by leucine dehydrogenase: ldh_1, ldh_2.
- Links Enzyme N6-(lipoyl)lysine + 4-Methyl-2-oxopentanoate and [Dihydrolipoyllysine-residue (2-methylpropanoyl)transferase] S-(3-methylbutanoyl)dihydrolipoyllysine. 4-Methyl-2-oxopentanoate + Enzyme N6-(lipoyl)lysine <=> [Dihydrolipoyllysine-residue (2-methylpropanoyl)transferase] S-(3-methylbutanoyl)dihydrolipoyllysine + CO2 (R01702, EC 1.2.4.4). Catalysed by 2-oxoisovalerate dehydrogenase E1 component subunit alpha: PtoMrB4_46570; 2-oxoisovalerate dehydrogenase E1 component subunit beta: PtoMrB4_46560.
- GDP-mannose <=> GDP-D-mannuronate. GDP-mannose + H2O + 2 NAD+ <=> GDP-D-mannuronate + 2 NADH + 2 H+ (R00880, EC 1.1.1.132). Catalysed by GDP-mannose 6-dehydrogenase: algD (PtoMrB4_26000), PtoMrB4_46190.
- GDP-D-mannuronate <=> (beta-D-Mannuronate)n. GDP-D-mannuronate + (beta-D-Mannuronate)n <=> (beta-D-Mannuronate)n + GDP (R08692, EC 2.4.1.33). Catalysed by mannuronan synthase: alg8_1 (PtoMrB4_25980), alg8_2 (PtoMrB4_46200); mannuronan synthase: PtoMrB4_25970, PtoMrB4_46210.
- (beta-D-Mannuronate)n <=> (Alginate)n (R08693, EC 5.1.3.37). Catalysed by mannuronan 5-epimerase: PtoMrB4_25890, algG (PtoMrB4_46240).
- (Alginate)n <=> Oligouronide with 4-deoxy-alpha-L-erythro-hex-4-enopyranuronosyl group (R03706, EC 4.2.2.3). Catalysed by poly(beta-D-mannuronate) lyase: PtoMrB4_25900, algL (PtoMrB4_46260).
- L-Alanine <=> D-Alanine (R00401, EC 5.1.1.1). Catalysed by alanine racemase: alr_1 (PtoMrB4_01770), alr_2 (PtoMrB4_50510).
- Formate <=> CO2. Formate + NAD+ <=> H+ + CO2 + NADH (R00519, EC 1.17.1.9). Catalysed by formate dehydrogenase major subunit: fdhF (PtoMrB4_04610), fdnG (PtoMrB4_07780); formate dehydrogenase iron-sulfur subunit: fdsB (PtoMrB4_04600), fdnH (PtoMrB4_07790); formate dehydrogenase subunit delta: PtoMrB4_04620; formate dehydrogenase subunit gamma: fdsG (PtoMrB4_04590), fdnI (PtoMrB4_07800).
- L-Citrulline <=> L-Arginine. L-Arginine + H2O <=> L-Citrulline + Ammonia (R00552, EC 3.5.3.6). Catalysed by arginine deiminase: arcA (PtoMrB4_53270).
- 4-Guanidinobutanamide <=> 4-Guanidinobutanoate. 4-Guanidinobutanamide + H2O <=> 4-Guanidinobutanoate + Ammonia (R03180, EC 3.5.1.4). Catalysed by amidase: PtoMrB4_02460, PtoMrB4_13140, PtoMrB4_25830, PtoMrB4_45760.
- 4-Guanidinobutanoate <=> 4-Aminobutanoate. 4-Guanidinobutanoate + H2O <=> 4-Aminobutanoate + Urea (R01990, EC 3.5.3.7). Catalysed by guanidinobutyrase: gbuA (PtoMrB4_37260).
- L-Arginine <=> D-Arginine (R00567, EC 5.1.1.10). Catalysed by amino-acid racemase: PtoMrB4_51650.
- 5-Guanidino-2-oxopentanoate <=> 4-Guanidinobutanal. 5-Guanidino-2-oxopentanoate <=> 4-Guanidinobutanal + CO2 (R03178, EC 4.1.1.75). Catalysed by 5-guanidino-2-oxopentanoate decarboxylase: aruI (PtoMrB4_51010).
- 4-Guanidinobutanal <=> 4-Guanidinobutanoate. 4-Guanidinobutanal + NAD+ + H2O <=> 4-Guanidinobutanoate + NADH + H+ (R03177, EC 1.2.1.54). Catalysed by 4-guanidinobutyraldehyde dehydrogenase / NAD-dependent aldehyde dehydrogenase: PtoMrB4_01710.
- L-Arginine <=> 5-Guanidino-2-oxopentanoate. L-Arginine + Pyruvate <=> 5-Guanidino-2-oxopentanoate + L-Alanine (R08197, EC 2.6.1.84). Catalysed by arginine:pyruvate transaminase: aruH_2 (PtoMrB4_51000).
- Indole <=> L-Tryptophan. L-Serine + Indole <=> L-Tryptophan + H2O (R00674, EC 4.2.1.20). Catalysed by tryptophan synthase alpha chain: trpA; tryptophan synthase beta chain: trpB.
- 3-Dehydroshikimate <=> Shikimate. Shikimate + NAD+ <=> 3-Dehydroshikimate + NADH + H+ (R06847, EC 1.1.1.24). Catalysed by quinate/shikimate dehydrogenase (NAD+): aroE_2 (PtoMrB4_30530).
- Pyridoxal phosphate <=> Pyridoxamine phosphate. Pyridoxamine phosphate + H2O + Oxygen <=> Pyridoxal phosphate + Ammonia + Hydrogen peroxide (R00277, EC 1.4.3.5). Catalysed by pyridoxamine 5'-phosphate oxidase: pdxH.
- Pyridoxamine phosphate <=> Pyridoxamine. ATP + Pyridoxamine <=> ADP + Pyridoxamine phosphate (R02493, EC 2.7.1.35). Catalysed by pyridoxine kinase: pdxY.
- D-Glucono-1,5-lactone <=> D-Glucose. D-Glucose + Ubiquinone <=> D-Glucono-1,5-lactone + Ubiquinol (R06620, EC 1.1.5.2). Catalysed by quinoprotein glucose dehydrogenase: PtoMrB4_24040.
- O-Phospho-L-serine <=> L-Cysteine. O-Phospho-L-serine + Hydrogen sulfide <=> L-Cysteine + Orthophosphate (R07274, EC 2.5.1.47). Catalysed by cysteine synthase: cysK, PtoMrB4_37650.
- Tryptamine <=> Indole-3-acetaldehyde. Tryptamine + H2O + Oxygen <=> Indole-3-acetaldehyde + Ammonia + Hydrogen peroxide (R02173, EC 1.4.3.4). Catalysed by monoamine oxidase: PtoMrB4_00340, PtoMrB4_04030, PtoMrB4_28410.
- 3-Hydroxy-9,10-secoandrosta-1,3,5(10)-triene-9,17-dione <=> 3,4-Dihydroxy-9,10-secoandrosta-1,3,5(10)-triene-9,17-dione. 3-Hydroxy-9,10-secoandrosta-1,3,5(10)-triene-9,17-dione + Reduced FMN + Oxygen <=> 3,4-Dihydroxy-9,10-secoandrosta-1,3,5(10)-triene-9,17-dione + FMN + H2O (R09819, EC 1.14.14.12). Catalysed by 3-hydroxy-9,10-secoandrosta-1,3,5(10)-triene-9,17-dione monooxygenase reductase component: PtoMrB4_08810, PtoMrB4_34850.
- Thymine <=> Thymidine. Thymidine + Orthophosphate <=> Thymine + 2-Deoxy-D-ribose 1-phosphate (R01570, EC 2.4.2.2). Catalysed by purine/pyrimidine-nucleoside phosphorylase: PtoMrB4_35500.
- dTTP <=> dTMP. dTTP + H2O <=> dTMP + Diphosphate (R11323, EC 3.6.1.9). Catalysed by nucleoside triphosphate diphosphatase: PtoMrB4_42870.
- dTMP <=> Thymine. dTMP + H2O <=> Thymine + 2-Deoxy-D-ribose 1-phosphate (R12956, EC 3.2.2.10). Catalysed by pyrimidine/purine-5'-nucleotide nucleosidase: PtoMrB4_24740.
- Thymidine <=> dTMP. dTMP + H2O <=> Thymidine + Orthophosphate (R01569, EC 3.1.3.5). Catalysed by 5'-nucleotidase: PtoMrB4_18460; 5'/3'-nucleotidase: surE.
- 7,8-Diaminononanoate <=> 8-Amino-7-(carboxyamino)nonanoate. 7,8-Diaminononanoate + CO2 <=> 8-Amino-7-(carboxyamino)nonanoate (R12933, EC 6.3.3.3). Catalysed by dethiobiotin synthetase: bioD.
- 3-Hydroxypimeloyl-CoA <=> 3-Oxopimeloyl-CoA. 3-Hydroxypimeloyl-CoA + NAD+ <=> 3-Oxopimeloyl-CoA + NADH + H+ (R05305, EC 1.1.1.35). Catalysed by 3-hydroxyacyl-CoA dehydrogenase / enoyl-CoA hydratase / 3-hydroxybutyryl-CoA epimerase: PtoMrB4_20700; 3-hydroxyacyl-CoA dehydrogenase / enoyl-CoA hydratase / 3-hydroxybutyryl-CoA epimerase / enoyl-CoA isomerase: fadB.
- 3-Oxopimeloyl-CoA <=> Glutaryl-CoA. 3-Oxopimeloyl-CoA + CoA <=> Glutaryl-CoA + Acetyl-CoA (R05586, EC 2.3.1.16). Catalysed by acetyl-CoA acyltransferase: fadA, PtoMrB4_40880.
- Biotin <=> Biotinyl-5'-AMP. ATP + Biotin <=> Diphosphate + Biotinyl-5'-AMP (R01074, EC 6.3.4.15). Catalysed by BirA family transcriptional regulator, biotin operon repressor / biotin---[acetyl-CoA-carboxylase] ligase: birA (PtoMrB4_06450).
- Biotinyl-5'-AMP <=> Holo-[carboxylase]. Biotinyl-5'-AMP + Apo-[carboxylase] <=> AMP + Holo-[carboxylase] (R05145, EC 6.3.4.15). Catalysed by BirA family transcriptional regulator, biotin operon repressor / biotin---[acetyl-CoA-carboxylase] ligase: birA.
- (S)-Ureidoglycine <=> (S)-Ureidoglycolate. (S)-Ureidoglycine + H2O <=> (S)-Ureidoglycolate + Ammonia (R05554, EC 3.5.3.26). Catalysed by (S)-ureidoglycine aminohydrolase: PtoMrB4_15680.
- (S)-Ureidoglycolate <=> Urea. (S)-Ureidoglycolate <=> Glyoxylate + Urea (R00776, EC 4.3.2.3). Catalysed by ureidoglycolate lyase: allA (PtoMrB4_35670).
- Urea <=> Urea-1-carboxylate. ATP + Urea + HCO3- <=> ADP + Orthophosphate + Urea-1-carboxylate (R00774, EC 6.3.4.6). Catalysed by urea/guanidine carboxylase: PtoMrB4_22130.
- Urea-1-carboxylate <=> CO2. Urea-1-carboxylate + H2O <=> 2 CO2 + 2 Ammonia (R00005, EC 3.5.1.54). Catalysed by allophanate hydrolase: PtoMrB4_22290.
- Urea <=> HCO3-. Urea + 2 H2O <=> HCO3- + 2 Ammonia (R13420, EC 3.5.1.5). Catalysed by urease subunit alpha: ureC2 (PtoMrB4_07330); urease subunit beta: ureB (PtoMrB4_07340); urease subunit gamma: ureA (PtoMrB4_07370).
- HCO3- <=> CO2. HCO3- + H+ <=> CO2 + H2O (R10092, EC 4.2.1.1). Catalysed by carbonic anhydrase: PtoMrB4_00610, PtoMrB4_00620, PtoMrB4_39800, PtoMrB4_47900.
- alpha-Maltose 1-phosphate <=> Amylose. alpha-Maltose 1-phosphate + Amylose(n) <=> Orthophosphate + Amylose(n+2) (R09994, EC 2.4.99.16). Catalysed by starch synthase (maltosyl-transferring): glgE (PtoMrB4_31750).
- Maltose <=> D-Glucose. Amylose + n D-Glucose <=> n Maltose (R05196, EC 2.4.1.25). Catalysed by 4-alpha-glucanotransferase: PtoMrB4_29030.
- Maltose <=> alpha-Maltose 1-phosphate. ATP + Maltose <=> ADP + alpha-Maltose 1-phosphate (R09945, EC 2.7.1.175). Catalysed by maltokinase: PtoMrB4_31740.
- S-Adenosyl-L-homocysteine <=> S-Inosyl-L-homocysteine. S-Adenosyl-L-homocysteine + H2O <=> S-Inosyl-L-homocysteine + Ammonia (R00193, EC 3.5.4.28). Catalysed by 5-methylthioadenosine/S-adenosylhomocysteine deaminase: PtoMrB4_38710.
- Tetrahydrobiopterin <=> 4a-Hydroxytetrahydrobiopterin. L-Phenylalanine + Tetrahydrobiopterin + Oxygen <=> L-Tyrosine + 4a-Hydroxytetrahydrobiopterin (R07211, EC 1.14.16.1). Catalysed by phenylalanine-4-hydroxylase: phhA.
- 4a-Hydroxytetrahydrobiopterin <=> Dihydrobiopterin. 4a-Hydroxytetrahydrobiopterin <=> Dihydrobiopterin + H2O (R04734, EC 4.2.1.96). Catalysed by 4a-hydroxytetrahydrobiopterin dehydratase: phhB (PtoMrB4_41860).
- Tetrahydrobiopterin <=> 7,8-Dihydrobiopterin. Tetrahydrobiopterin + NADP+ <=> 7,8-Dihydrobiopterin + NADPH + H+ (R11765, EC 1.5.1.3). Catalysed by dihydrofolate reductase: folA.
- O-Acetyl-L-serine <=> S-Sulfo-L-cysteine. O-Acetyl-L-serine + Thiosulfate <=> S-Sulfo-L-cysteine + Acetate (R03132, EC 2.5.1.144). Catalysed by S-sulfo-L-cysteine synthase (O-acetyl-L-serine-dependent): PtoMrB4_42910.
- Tyramine <=> 4-Hydroxyphenylacetaldehyde. Tyramine + H2O + Oxygen <=> 4-Hydroxyphenylacetaldehyde + Ammonia + Hydrogen peroxide (R02382, EC 1.4.3.4). Catalysed by monoamine oxidase: PtoMrB4_00340, PtoMrB4_04030, PtoMrB4_28410.
- N-Acylsphingosine <=> Sphingomyelin. Sphingomyelin + H2O <=> N-Acylsphingosine + Choline phosphate (R02541, EC 3.1.4.12). Catalysed by sphingomyelin phosphodiesterase: PtoMrB4_40670.
- Galactosylceramide <=> Sulfatide. Sulfatide + H2O <=> Galactosylceramide + Sulfate (R04856, EC 3.1.6.1). Catalysed by arylsulfatase: atsA (PtoMrB4_54300).
- Reduced FMN <=> FMN. Reduced FMN + NADP+ <=> FMN + NADPH + H+ (R05706, EC 1.5.1.38). Catalysed by FMN reductase: msuE, PtoMrB4_53820.
- Reduced FMN <=> Dimethylbenzimidazole. Reduced FMN + Oxygen <=> Dimethylbenzimidazole + D-Erythrose 4-phosphate + H2O (R09083, EC 1.13.11.79). Catalysed by 5,6-dimethylbenzimidazole synthase: PtoMrB4_40760.
- Reduced FMN <=> Prenylated FMNH2. Dimethylallyl phosphate + Reduced FMN <=> Prenylated FMNH2 + Orthophosphate (R11225, EC 2.5.1.129). Catalysed by flavin prenyltransferase: ubiX.
- 2-Hydroxyhepta-2,4-dienedioate <=> 2,4-Dihydroxyhept-2-enedioate. 2-Hydroxyhepta-2,4-dienedioate + H2O <=> 2,4-Dihydroxyhept-2-enedioate (R06897, EC 4.2.1.-). Catalysed by 2-oxo-hept-3-ene-1,7-dioate hydratase: hpcG (PtoMrB4_16740).
- 2-Oxohept-3-enedioate <=> 2,4-Dihydroxyhept-2-enedioate. 2-Oxohept-3-enedioate + H2O <=> 2,4-Dihydroxyhept-2-enedioate (R04132, EC 4.2.1.-). Catalysed by 2-oxo-hept-3-ene-1,7-dioate hydratase: hpcG.
- Methylamine <=> Formaldehyde. Methylamine + H2O + 2 Amicyanin <=> Formaldehyde + Ammonia + 2 Reduced amicyanin + 2 H+ (R00606, EC 1.4.9.1). Catalysed by quinohemoprotein amine dehydrogenase: PtoMrB4_25230.
- Formaldehyde <=> Formate. Formaldehyde + NAD+ + H2O <=> Formate + NADH + H+ (R00604, EC 1.2.1.46). Catalysed by glutathione-independent formaldehyde dehydrogenase: PtoMrB4_04870.
- S-(Hydroxymethyl)glutathione <=> S-Formylglutathione. S-(Hydroxymethyl)glutathione + NAD+ <=> S-Formylglutathione + NADH + H+ (R06983, EC 1.1.1.284). Catalysed by S-(hydroxymethyl)glutathione dehydrogenase / alcohol dehydrogenase: adhC.
- S-Formylglutathione <=> Formate. S-Formylglutathione + H2O <=> Formate + Glutathione (R00527, EC 3.1.2.12). Catalysed by S-formylglutathione hydrolase: PtoMrB4_43360.
- 5,6,7,8-Tetrahydromethanopterin + Formaldehyde <=> 5,10-Methylenetetrahydromethanopterin. 5,6,7,8-Tetrahydromethanopterin + Formaldehyde <=> 5,10-Methylenetetrahydromethanopterin + H2O (R08058, EC 4.2.1.147). Catalysed by 5,6,7,8-tetrahydromethanopterin hydro-lyase: PtoMrB4_31270.
- Molybdoenzyme molybdenum cofactor <=> Guanylyl molybdenum cofactor. Molybdoenzyme molybdenum cofactor + GTP <=> Guanylyl molybdenum cofactor + Diphosphate (R11581, EC 2.7.7.77). Catalysed by molybdenum cofactor guanylyltransferase: mobA (PtoMrB4_17090).
- Molybdoenzyme molybdenum cofactor <=> Cytidylyl molybdenum cofactor. Molybdoenzyme molybdenum cofactor + CTP <=> Cytidylyl molybdenum cofactor + Diphosphate (R11582, EC 2.7.7.76). Catalysed by molybdenum cofactor cytidylyltransferase: PtoMrB4_10110.
- Dopamine <=> 3,4-Dihydroxyphenylacetaldehyde. Dopamine + H2O + Oxygen <=> 3,4-Dihydroxyphenylacetaldehyde + Ammonia + Hydrogen peroxide (R04300, EC 1.4.3.4). Catalysed by monoamine oxidase: PtoMrB4_00340, PtoMrB4_04030, PtoMrB4_28410.
- 3-Methoxytyramine <=> 3-Methoxy-4-hydroxyphenylacetaldehyde. 3-Methoxytyramine + H2O + Oxygen <=> 3-Methoxy-4-hydroxyphenylacetaldehyde + Hydrogen peroxide + Ammonia (R04890, EC 1.4.3.4). Catalysed by monoamine oxidase: PtoMrB4_00340, PtoMrB4_04030, PtoMrB4_28410.
- 5-Oxoproline <=> L-Glutamate. ATP + 5-Oxoproline + 2 H2O <=> ADP + Orthophosphate + L-Glutamate (R00251, EC 3.5.2.9). Catalysed by 5-oxoprolinase (ATP-hydrolysing) subunit A: PtoMrB4_05210, PtoMrB4_11470; 5-oxoprolinase (ATP-hydrolysing) subunit B: PtoMrB4_11480; 5-oxoprolinase (ATP-hydrolysing) subunit C: PtoMrB4_11490.
- Propanoate <=> Propanoyl-CoA. ATP + Propanoate + CoA <=> ADP + Orthophosphate + Propanoyl-CoA (R00920, EC 6.2.1.13). Catalysed by acetate---CoA ligase (ADP-forming): PtoMrB4_51020.
- Propanoate <=> Propanoyl-CoA. ATP + Propanoate + CoA <=> AMP + Diphosphate + Propanoyl-CoA (R00925, EC 6.2.1.1). Catalysed by acetyl-CoA synthetase: PtoMrB4_27190, acsA1, acsA2.
- Propanoate <=> Propanoyl-CoA. Acetyl-CoA + Propanoate <=> Acetate + Propanoyl-CoA (R00928, EC 2.8.3.1). Catalysed by propionate CoA-transferase: PtoMrB4_05790.
- Propanoate <=> Propanoyl phosphate. ATP + Propanoate <=> ADP + Propanoyl phosphate (R01353, EC 2.7.2.1). Catalysed by acetate kinase: ackA.
- myo-Inositol 4-phosphate <=> myo-Inositol. myo-Inositol 4-phosphate + H2O <=> myo-Inositol + Orthophosphate (R01186, EC 3.1.3.25). Catalysed by myo-inositol-1(or 4)-monophosphatase: suhB.
- Agmatine <=> N-Carbamoylputrescine. Agmatine + H2O <=> N-Carbamoylputrescine + Ammonia (R01416, EC 3.5.3.12). Catalysed by agmatine deiminase: PtoMrB4_29500, PtoMrB4_29530, aguA_1 (PtoMrB4_43940), aguA_2 (PtoMrB4_53760).
- N-Carbamoylputrescine <=> Putrescine. N-Carbamoylputrescine + H2O <=> Putrescine + CO2 + Ammonia (R01152, EC 3.5.1.53). Catalysed by N-carbamoylputrescine amidase: PtoMrB4_29520, aguB (PtoMrB4_53750).
- 4-Aminobutyraldehyde <=> 4-Aminobutanoate. 4-Aminobutyraldehyde + NAD+ + H2O <=> 4-Aminobutanoate + NADH + H+ (R02549, EC 1.2.1.19, 1.2.1.-). Catalysed by aminobutyraldehyde dehydrogenase: PtoMrB4_28860, prr; 4-guanidinobutyraldehyde dehydrogenase / NAD-dependent aldehyde dehydrogenase: PtoMrB4_01710.
- Putrescine <=> 4-Aminobutyraldehyde. Putrescine + Pyruvate <=> 4-Aminobutyraldehyde + L-Alanine (R08714, EC 2.6.1.113). Catalysed by putrescine---pyruvate transaminase: spuC (PtoMrB4_02800), PtoMrB4_20880, PtoMrB4_49200.
- Spermidine <=> 1,3-Diaminopropane + 4-Aminobutyraldehyde. Spermidine + Oxygen + H2O <=> 1,3-Diaminopropane + 4-Aminobutyraldehyde + Hydrogen peroxide (R01914, EC 1.5.99.6). Catalysed by spermidine dehydrogenase: spdH (PtoMrB4_28930).
- Spermidine <=> 1,3-Diaminopropane + 4-Aminobutyraldehyde. Spermidine + Acceptor + H2O <=> 1,3-Diaminopropane + 4-Aminobutyraldehyde + Reduced acceptor (R01915, EC 1.5.99.6). Catalysed by spermidine dehydrogenase: spdH.
- 5-Hydroxy-N-formylkynurenine <=> 5-Hydroxykynurenine. 5-Hydroxy-N-formylkynurenine + H2O <=> 5-Hydroxykynurenine + Formate (R04911, EC 3.5.1.9). Catalysed by arylformamidase: kynB.
- L-Noradrenaline <=> 3,4-Dihydroxymandelaldehyde. L-Noradrenaline + H2O + Oxygen <=> 3,4-Dihydroxymandelaldehyde + Ammonia + Hydrogen peroxide (R02532, EC 1.4.3.4). Catalysed by monoamine oxidase: PtoMrB4_00340, PtoMrB4_04030, PtoMrB4_28410.
- 3,4-Dihydroxymandelaldehyde <=> L-Adrenaline. L-Adrenaline + H2O + Oxygen <=> 3,4-Dihydroxymandelaldehyde + Methylamine + Hydrogen peroxide (R02919, EC 1.4.3.4). Catalysed by monoamine oxidase: PtoMrB4_00340, PtoMrB4_04030, PtoMrB4_28410.
- L-Metanephrine <=> 3-Methoxy-4-hydroxyphenylglycolaldehyde. L-Metanephrine + H2O + Oxygen <=> 3-Methoxy-4-hydroxyphenylglycolaldehyde + Hydrogen peroxide + Methylamine (R04894, EC 1.4.3.4). Catalysed by monoamine oxidase: PtoMrB4_00340, PtoMrB4_04030, PtoMrB4_28410.
- 3,4-Dihydroxymandelaldehyde <=> 3,4-Dihydroxyphenylethyleneglycol. 3,4-Dihydroxyphenylethyleneglycol + NAD+ <=> 3,4-Dihydroxymandelaldehyde + NADH + H+ (R04880, EC 1.1.1.1). Catalysed by S-(hydroxymethyl)glutathione dehydrogenase / alcohol dehydrogenase: adhC; alcohol dehydrogenase, propanol-preferring: adhA.
- L-Normetanephrine <=> 3-Methoxy-4-hydroxyphenylglycolaldehyde. L-Normetanephrine + H2O + Oxygen <=> 3-Methoxy-4-hydroxyphenylglycolaldehyde + Ammonia + Hydrogen peroxide (R04893, EC 1.4.3.4). Catalysed by monoamine oxidase: PtoMrB4_00340, PtoMrB4_04030, PtoMrB4_28410.
- Creatinine <=> N-Methylhydantoin. Creatinine + H2O <=> N-Methylhydantoin + Ammonia (R02922, EC 3.5.4.21). Catalysed by cytosine/creatinine deaminase: cdd.
- L-Glutamate 5-semialdehyde <=> L-Glutamate. L-Glutamate 5-semialdehyde + NAD+ + H2O <=> L-Glutamate + NADH + H+ (R00245, EC 1.2.1.88). Catalysed by RHH-type transcriptional regulator, proline utilization regulon repressor / proline dehydrogenase / delta 1-pyrroline-5-carboxylate dehydrogenase: PtoMrB4_20240.
- 3'-Phosphoadenylyl sulfate <=> Adenylyl sulfate. 3'-Phosphoadenylyl sulfate + H2O <=> Adenylyl sulfate + Orthophosphate (R00508, EC 3.1.3.7). Catalysed by 3'(2'), 5'-bisphosphate nucleotidase: cysQ (PtoMrB4_53310).
- sn-Glycerol 3-phosphate <=> Glycerone phosphate. sn-Glycerol 3-phosphate + NAD+ <=> Glycerone phosphate + NADH + H+ (R00842, EC 1.1.1.94). Catalysed by glycerol-3-phosphate dehydrogenase (NAD(P)+): gpsA (PtoMrB4_21980).
- sn-Glycerol 3-phosphate <=> Glycerone phosphate. sn-Glycerol 3-phosphate + NADP+ <=> Glycerone phosphate + NADPH + H+ (R00844, EC 1.1.1.94). Catalysed by glycerol-3-phosphate dehydrogenase (NAD(P)+): gpsA.
- sn-Glycerol 3-phosphate <=> Glycerol. ATP + Glycerol <=> ADP + sn-Glycerol 3-phosphate (R00847, EC 2.7.1.30). Catalysed by glycerol kinase: glpK1 (PtoMrB4_43870).
- sn-Glycerol 3-phosphate <=> Glycerone phosphate. sn-Glycerol 3-phosphate + FAD <=> Glycerone phosphate + FADH2 (R00848, EC 1.1.5.3). Catalysed by glycerol-3-phosphate dehydrogenase: PtoMrB4_17140, glpD (PtoMrB4_43900).
- sn-Glycerol 3-phosphate <=> 1-Acyl-sn-glycerol 3-phosphate. Acyl phosphate + sn-Glycerol 3-phosphate <=> 1-Acyl-sn-glycerol 3-phosphate + Orthophosphate (R12241, EC 2.3.1.275). Catalysed by acyl phosphate:glycerol-3-phosphate acyltransferase: plsY (PtoMrB4_05920).
- Acylglycerone phosphate <=> O-Alkylglycerone phosphate. Acylglycerone phosphate + Long-chain alcohol <=> O-Alkylglycerone phosphate + Long-chain acid anion (R04311, EC 2.5.1.26). Catalysed by alkyldihydroxyacetonephosphate synthase: PtoMrB4_17130.
- 1,2-Diacyl-sn-glycerol <=> Phosphatidate. ATP + 1,2-Diacyl-sn-glycerol <=> ADP + Phosphatidate (R02240, EC 2.7.1.107). Catalysed by diacylglycerol kinase (ATP): PtoMrB4_43180.
- 3-(Methylthio)propanoate <=> 1,2-Dihydroxy-5-(methylthio)pent-1-en-3-one. 1,2-Dihydroxy-5-(methylthio)pent-1-en-3-one + Oxygen <=> 3-(Methylthio)propanoate + Formate + CO (R07363, EC 1.13.11.53). Catalysed by 1,2-dihydroxy-3-keto-5-methylthiopentene dioxygenase: mtnD.
- Ethanolamine <=> Acetaldehyde. Ethanolamine <=> Acetaldehyde + Ammonia (R00749, EC 4.3.1.7). Catalysed by ethanolamine ammonia-lyase large subunit: eutB (PtoMrB4_08980); ethanolamine ammonia-lyase small subunit: eutC (PtoMrB4_08970).
- CDP-diacylglycerol <=> Phosphatidylglycerophosphate. CDP-diacylglycerol + sn-Glycerol 3-phosphate <=> CMP + Phosphatidylglycerophosphate (R01801, EC 2.7.8.5). Catalysed by CDP-diacylglycerol---glycerol-3-phosphate 3-phosphatidyltransferase: pgsA (PtoMrB4_23760).
- Phosphatidylglycerophosphate <=> Phosphatidylglycerol. Phosphatidylglycerophosphate + H2O <=> Phosphatidylglycerol + Orthophosphate (R02029, EC 3.1.3.27). Catalysed by phosphatidylglycerophosphatase A: pgpA (PtoMrB4_08430).
- Cardiolipin <=> Phosphatidylglycerol. 2 Phosphatidylglycerol <=> Cardiolipin + Glycerol (R07390, EC 2.7.8.-). Catalysed by cardiolipin synthase A/B: PtoMrB4_13180.
- D-Glucose 6-phosphate <=> D-Glucose. ATP + D-Glucose <=> ADP + D-Glucose 6-phosphate (R00299, EC 2.7.1.2). Catalysed by glucokinase: glk.
- D-Glucose 6-phosphate <=> D-Fructose 6-phosphate (R00771, EC 5.3.1.9). Catalysed by glucose-6-phosphate isomerase: pgi.
- Glutathione <=> Cys-Gly. Glutathione + H2O <=> Cys-Gly + L-Glutamate (R00494, EC 3.4.19.13). Catalysed by gamma-glutamyltranspeptidase / glutathione hydrolase: PtoMrB4_03460, ggt (PtoMrB4_20430), PtoMrB4_28630.
- Cys-Gly <=> Glycine + L-Cysteine. Cys-Gly + H2O <=> L-Cysteine + Glycine (R00899, EC 3.4.11.1, 3.4.11.2). Catalysed by leucyl aminopeptidase: pepA (PtoMrB4_45700); aminopeptidase N: pepN (PtoMrB4_37860).
- Glutathione <=> (5-L-Glutamyl)-L-amino acid. Glutathione + L-Amino acid <=> Cys-Gly + (5-L-Glutamyl)-L-amino acid (R01262, EC 2.3.2.2). Catalysed by gamma-glutamyltranspeptidase / glutathione hydrolase: PtoMrB4_03460, ggt, PtoMrB4_28630.
- Glutathione <=> R-S-Glutathione. RX + Glutathione <=> Halide + R-S-Glutathione (R03522, EC 2.5.1.18). Catalysed by glutathione S-transferase: PtoMrB4_02060, PtoMrB4_12570, PtoMrB4_32140, PtoMrB4_32190, PtoMrB4_32530, gst15 (PtoMrB4_33990), PtoMrB4_39370.
- R-S-Glutathione <=> R-S-Cysteinylglycine. R-S-Glutathione + H2O <=> R-S-Cysteinylglycine + L-Glutamate (R03916, EC 2.3.2.2). Catalysed by gamma-glutamyltranspeptidase / glutathione hydrolase: PtoMrB4_03460, ggt, PtoMrB4_28630.
- R-S-Cysteinylglycine <=> S-Substituted L-cysteine. R-S-Cysteinylglycine + H2O <=> S-Substituted L-cysteine + Glycine (R04951, EC 3.4.11.1, 3.4.11.2). Catalysed by leucyl aminopeptidase: pepA; aminopeptidase N: pepN.
- Glutathione disulfide <=> Glutathione. 2 Glutathione + NADP+ <=> Glutathione disulfide + NADPH + H+ (R00115, EC 1.8.1.7). Catalysed by glutathione reductase (NADPH): gor (PtoMrB4_23860).
- Glutathione <=> 5-Oxoproline + Cys-Gly. Glutathione <=> Cys-Gly + 5-Oxoproline (R11861, EC 4.3.2.7). Catalysed by glutathione-specific gamma-glutamylcyclotransferase: PtoMrB4_37110.
- Glutathione disulfide <=> Glutathione. Hydrogen peroxide + 2 Glutathione <=> Glutathione disulfide + 2 H2O (R00274, EC 1.11.1.9). Catalysed by glutathione peroxidase: PtoMrB4_32240, PtoMrB4_40620, PtoMrB4_46940.
- L-Fuculose 1-phosphate <=> Glycerone phosphate. L-Fuculose 1-phosphate <=> Glycerone phosphate + (S)-Lactaldehyde (R02262, EC 4.1.2.17). Catalysed by L-fuculose-phosphate aldolase: PtoMrB4_51120.
- Nitroalkane <=> Nitrite. Ethylnitronate + Oxygen + Reduced FMN <=> Acetaldehyde + Nitrite + FMN + H2O (R00025, EC 1.13.12.16). Catalysed by nitronate monooxygenase: PtoMrB4_06370, PtoMrB4_20090.
- Peptide <=> L-Proline. Peptide + H2O <=> L-Proline + Peptide (R00135, EC 3.4.11.5). Catalysed by proline iminopeptidase: PtoMrB4_52430.
- 4-Hydroxy-2-oxoglutarate <=> Glyoxylate. 4-Hydroxy-2-oxoglutarate <=> Pyruvate + Glyoxylate (R00470, EC 4.1.3.42). Catalysed by 2-dehydro-3-deoxyphosphogluconate aldolase / (4S)-4-hydroxy-2-oxoglutarate aldolase: PtoMrB4_24260, PtoMrB4_38350.
- L-Asparagine <=> L-Aspartate. L-Asparagine + H2O <=> L-Aspartate + Ammonia (R00485, EC 3.5.1.1). Catalysed by L-asparaginase: ansA (PtoMrB4_55090).
- Nitrile <=> Ammonia. Nitrile + 2 H2O <=> Carboxylate + Ammonia (R00540, EC 3.5.5.1). Catalysed by nitrilase: PtoMrB4_31590.
- L-Asparagine <=> L-Aspartate. ATP + L-Aspartate + L-Glutamine + H2O <=> AMP + Diphosphate + L-Asparagine + L-Glutamate (R00578, EC 6.3.5.4). Catalysed by asparagine synthase (glutamine-hydrolysing): PtoMrB4_24420.
- ITP <=> IMP. ITP + H2O <=> IMP + Diphosphate (R00720, EC 3.6.1.66). Catalysed by XTP/dITP diphosphohydrolase: PtoMrB4_03710; nucleoside triphosphate diphosphatase: PtoMrB4_42870.
- ITP <=> IDP. ATP + IDP <=> ADP + ITP (R00722, EC 2.7.4.6). Catalysed by nucleoside-diphosphate kinase: ndk.
- Ethanol <=> Acetaldehyde. Ethanol + NADP+ <=> Acetaldehyde + NADPH + H+ (R00746, EC 1.1.1.2). Catalysed by alcohol dehydrogenase (NADP+): yahK (PtoMrB4_25800).
- Ethanol <=> Acetaldehyde. Ethanol + NAD+ <=> Acetaldehyde + NADH + H+ (R00754, EC 1.1.1.1). Catalysed by S-(hydroxymethyl)glutathione dehydrogenase / alcohol dehydrogenase: adhC; alcohol dehydrogenase, propanol-preferring: adhA.
- ADP-ribose <=> D-Ribose 5-phosphate. ADP-ribose + H2O <=> AMP + D-Ribose 5-phosphate (R01054, EC 3.6.1.13, 3.6.1.-). Catalysed by ADP-ribose diphosphatase: aspP (PtoMrB4_50940).
- O-Acetyl-L-homoserine <=> L-Homocysteine. O-Acetyl-L-homoserine + Hydrogen sulfide <=> L-Homocysteine + Acetate (R01287, EC 2.5.1.49). Catalysed by O-acetylhomoserine (thiol)-lyase: metY.
- 2-Oxosuccinamate <=> Oxaloacetate. 2-Oxosuccinamate + H2O <=> Oxaloacetate + Ammonia (R00348, EC 3.5.1.3). Catalysed by omega-amidase: PtoMrB4_45380.
- Acyl-[acyl-carrier protein] <=> trans-2,3-Dehydroacyl-[acyl-carrier protein]. Acyl-[acyl-carrier protein] + NADP+ <=> trans-2,3-Dehydroacyl-[acyl-carrier protein] + NADPH + H+ (R01404, EC 1.3.1.10). Catalysed by enoyl-[acyl-carrier protein] reductase I: fabI.
- 5-Methylcytosine <=> Thymine. 5-Methylcytosine + H2O <=> Thymine + Ammonia (R01411, EC 3.5.4.1). Catalysed by cytosine/creatinine deaminase: cdd.
